One subsystem of modelPP_galactosidase (edkerk/pcSecYeastSpecies), a genome-scale metabolic model of Komagataella phaffii GS115: 5 reactions.
The model file names no subsystems; reactions are grouped by the subsystem or pathway that their identifiers have in BiGG, VMH, KEGG or MetaCyc, so a group may be only a fragment of its pathway.

1. fructose-1-phosphate kinase, EC 2.7.1.56
   ATP + D-Fructose 1-phosphate → H+ + ADP + D-Fructose 1,6-bisphosphate  (cytoplasm)

2. alpha,alpha-trehalase (vacuolar), EC 3.2.1.28
   H2O + Trehalose → 2 D-Glucose  (vacuole)

3. alcohol dehydrogenase (glycerol), EC 1.1.1.21, 1.1.1.72
   NAD+ + Glycerol ⇌ H+ + NADH + D-Glyceraldehyde  (cytoplasm)

4. Cytidine hydrolase, EC 3.2.2.3, 3.2.2.8
   H2O + Cytidine → Cytosine + D-Ribose  (cytoplasm)

5. Ribulose 5-phosphatase
   H2O + D-Ribulose 5-phosphate → Phosphate + D-ribulose  (cytoplasm)

Subsystem: Alternate Carbon Metabolism